Galactose metabolism in an organism or community that the file does not name
Subsystem of allOutput (diCenzo-GC/S_meliloti_pSymA_swapping), a genome-scale metabolic model of an organism or community that the file does not name. It holds 16 reactions and 24 genes.
The model file names no subsystems; reactions are grouped by the subsystem or pathway that their identifiers have in BiGG, VMH, KEGG or MetaCyc, so a group may be only a fragment of its pathway.

- ATP + D-Tagatose → ADP + D-Tagatose 6-phosphate in the cytosol. ATP:D-tagatose 6-phosphotransferase (EC 2.7.1.101), encoded by Annotated_BL225C.CDS.12446.
- ATP + D-Tagatose 6-phosphate → ADP + D-Tagatose 1,6-biphosphate in the cytosol. ATP:D-tagatose-6-phosphate 1-phosphotransferase (EC 2.7.1.11, 2.7.1.144, 2.7.1.56), encoded by Annotated_BL225C.CDS.12446.
- D-Tagatose 1,6-biphosphate ⇌ Glycerone-phosphate + Glyceraldehyde3-phosphate in the cytosol. D-Tagatose 1,6-bisphosphate triosephosphate lyase (EC 4.1.2.40), encoded by Annotated_BL225C.CDS.12447.
- 2-Dehydro-3-deoxy-D-galactonate 6-phosphate ⇌ Pyruvate + Glyceraldehyde3-phosphate in the cytosol. 2-Dehydro-3-deoxy-D-galactonate-6-phosphate (EC 4.1.2.21, 4.1.2.55), encoded by Annotated_BL225C.CDS.7581.
- NAD + Galactitol 1-phosphate ⇌ NADH + H+ + D-Tagatose 6-phosphate in the cytosol. Galactitol-1-phosphate:NAD oxidoreductase (EC 1.1.1.-, 1.1.1.251), encoded by Annotated_BL225C.CDS.12256.
- H2O + D-Galactosamine 6-phosphate → NH3 + D-Tagatose 6-phosphate in the cytosol. Glucosamine-6-phosphate isomerse (EC 5.3.1.-), encoded by Annotated_BL225C.CDS.12666.
- UDP-glucose ⇌ UDP-galactose in the cytosol. UDPglucose 4-epimerase (EC 5.1.3.2), encoded by (Annotated_BL225C.CDS.12333 or Annotated_BL225C.CDS.7323 or Annotated_BL225C.CDS.11360 or Annotated_BL225C.CDS.8106 or Annotated_BL225C.CDS.10349 or Annotated_BL225C.CDS.10590 or Annotated_BL225C.CDS.12932 or Annotated_BL225C.CDS.12740 or Annotated_BL225C.CDS.12656 or Annotated_BL225C.CDS.9711) or (Annotated_BL225C.CDS.10655).
- UDP-galactose ⇌ UDP-D-galacto-1,4-furanose in the cytosol. UDP-D-galactopyranose furanomutase (EC 5.4.99.9), encoded by Annotated_BL225C.CDS.11148.
- H2O + Stachyose ⇌ Galactose + Melitose in the cytosol. Stachyose galactohydrolase (EC 3.2.1.22), encoded by Annotated_BL225C.CDS.13380.
- NADP + Galactose ⇌ NADPH + H+ + D-Galactono-1,4-lactone in the cytosol. D-Galactose:NADP+ 1-oxidoreductase (EC 1.1.1.120, 1.1.1.359, 1.1.1.360), encoded by Annotated_BL225C.CDS.7923 or Annotated_BL225C.CDS.7583.
- H2O + D-Galactono-1,4-lactone ⇌ H+ + D-Galactonate in the cytosol. D-Galactono-1,4-lactone lactonate (EC 3.1.1.25), encoded by Annotated_BL225C.CDS.7580.
- D-Galactonate → H2O + 2-Dehydro-3-deoxy-D-galactonate in the cytosol. D-Galactonate hydro-lyase (EC 4.2.1.6), encoded by Annotated_BL225C.CDS.7579.
- ATP + 2-Dehydro-3-deoxy-D-galactonate ⇌ ADP + 2-Dehydro-3-deoxy-D-galactonate 6-phosphate in the cytosol. ATP:2-dehydro-3-deoxy-galactonokinase (EC 2.7.1.178, 2.7.1.58), encoded by Annotated_BL225C.CDS.7582.
- H2O + Melibiose ⇌ D-Glucose + Galactose in the cytosol. Melibiose galactohydrolase (EC 3.2.1.22), encoded by Annotated_BL225C.CDS.13380.
- H2O + Melitose ⇌ Sucrose + Galactose in the cytosol. Raffinose galactohydrolase (EC 3.2.1.22), encoded by Annotated_BL225C.CDS.13380.
- H2O + Manninotriose → Galactose + Melibiose in the cytosol. rxn03838 (EC 3.2.1.22), encoded by Annotated_BL225C.CDS.13380 or Annotated_BL225C.CDS.13385.

Genes: Annotated_BL225C.CDS.12447, Annotated_BL225C.CDS.7923, Annotated_BL225C.CDS.7583, Annotated_BL225C.CDS.12446, Annotated_BL225C.CDS.7580, Annotated_BL225C.CDS.12666, Annotated_BL225C.CDS.12333, Annotated_BL225C.CDS.7323, Annotated_BL225C.CDS.11360, Annotated_BL225C.CDS.8106, Annotated_BL225C.CDS.10349, Annotated_BL225C.CDS.10590, Annotated_BL225C.CDS.12932, Annotated_BL225C.CDS.12740, Annotated_BL225C.CDS.12656, Annotated_BL225C.CDS.9711, Annotated_BL225C.CDS.10655, Annotated_BL225C.CDS.7581, Annotated_BL225C.CDS.13380, Annotated_BL225C.CDS.7579, Annotated_BL225C.CDS.7582, Annotated_BL225C.CDS.13385, Annotated_BL225C.CDS.12256, Annotated_BL225C.CDS.11148